A KEGG organism pathway
Organism: Alteromonas sp. I4 (Prokaryotes > Bacteria > other Gammaproteobacteria > Alteromonas)
The steps and any description are KEGG's general ones. This genome's genes are matched to them by orthology.
Only part of this genome's gene assignments is listed here.

Reaction sequence 1 (genes listed for only part of it)
Step 1: alpha-D-Glucose => alpha-D-Glucose 6-phosphate. ATP + alpha-D-Glucose <=> ADP + alpha-D-Glucose 6-phosphate (R01786, EC 2.7.1.2). Catalysed by glucokinase: glk (AltI4_19310).
Step 2: alpha-D-Glucose 6-phosphate <=> D-Fructose 6-phosphate (R13199, EC 5.3.1.9). Catalysed by glucose-6-phosphate isomerase: pgi (AltI4_10380).
Step 3: D-Fructose 6-phosphate => D-Fructose 1,6-bisphosphate. ATP + D-Fructose 6-phosphate <=> ADP + D-Fructose 1,6-bisphosphate (R00756, EC 2.7.1.11). Catalysed by 6-phosphofructokinase 1: pfkA (AltI4_20630).
Step 4: D-Fructose 1,6-bisphosphate <=> Glycerone phosphate + D-Glyceraldehyde 3-phosphate. Reaction R01068.
Step 5: Glycerone phosphate <=> D-Glyceraldehyde 3-phosphate. D-Glyceraldehyde 3-phosphate <=> Glycerone phosphate (R01015, EC 5.3.1.1). Catalysed by triosephosphate isomerase (TIM): tpiA (AltI4_19750).
Step 6: D-Glyceraldehyde 3-phosphate <=> 3-Phospho-D-glyceroyl phosphate. D-Glyceraldehyde 3-phosphate + Orthophosphate + NAD+ <=> 3-Phospho-D-glyceroyl phosphate + NADH + H+ (R01061, EC 1.2.1.12). Catalysed by glyceraldehyde 3-phosphate dehydrogenase (phosphorylating): gapA (AltI4_19350), gapB (AltI4_19420).
Step 7: 3-Phospho-D-glyceroyl phosphate <=> 3-Phospho-D-glycerate. ATP + 3-Phospho-D-glycerate <=> ADP + 3-Phospho-D-glyceroyl phosphate (R01512, EC 2.7.2.3). Catalysed by phosphoglycerate kinase: pgk (AltI4_33890).
Step 8: 3-Phospho-D-glycerate <=> 2-Phospho-D-glycerate. 2-Phospho-D-glycerate <=> 3-Phospho-D-glycerate (R01518, EC 5.4.2.12). Catalysed by 2,3-bisphosphoglycerate-independent phosphoglycerate mutase: gpmI (AltI4_03860).
Step 9: 2-Phospho-D-glycerate <=> Phosphoenolpyruvate. 2-Phospho-D-glycerate <=> Phosphoenolpyruvate + H2O (R00658, EC 4.2.1.11). Catalysed by enolase 1/2/3: eno (AltI4_11570).
Step 10: Phosphoenolpyruvate => Pyruvate. ATP + Pyruvate <=> ADP + Phosphoenolpyruvate (R00200, EC 2.7.1.40). Catalysed by pyruvate kinase: pykA (AltI4_19260).

Reaction sequence 2 (genes listed for only part of it)
Step 1: Oxaloacetate => Phosphoenolpyruvate. ATP + Oxaloacetate <=> ADP + Phosphoenolpyruvate + CO2 (R00341, EC 4.1.1.49). Catalysed by phosphoenolpyruvate carboxykinase (ATP): pckA (AltI4_42750).
Step 2: Phosphoenolpyruvate <=> 2-Phospho-D-glycerate. Reaction R00658 (eno), as in step 9 of reaction sequence 1.
Step 3: 2-Phospho-D-glycerate <=> 3-Phospho-D-glycerate. Reaction R01518 (gpmI), as in step 8 of reaction sequence 1.
Step 4: 3-Phospho-D-glycerate <=> 3-Phospho-D-glyceroyl phosphate. Reaction R01512 (pgk), as in step 7 of reaction sequence 1.
Step 5: 3-Phospho-D-glyceroyl phosphate <=> D-Glyceraldehyde 3-phosphate. Reaction R01061 (gapA, gapB), as in step 6 of reaction sequence 1.
Step 6: D-Glyceraldehyde 3-phosphate <=> Glycerone phosphate. Reaction R01015 (tpiA), as in step 5 of reaction sequence 1.
Step 7: Glycerone phosphate + D-Glyceraldehyde 3-phosphate <=> D-Fructose 1,6-bisphosphate. Reaction R01068.
Step 8: D-Fructose 1,6-bisphosphate => D-Fructose 6-phosphate. D-Fructose 1,6-bisphosphate + H2O <=> D-Fructose 6-phosphate + Orthophosphate (R00762, EC 3.1.3.11). Catalysed by fructose-1,6-bisphosphatase I: fbp_1 (AltI4_11270), fbp_2 (AltI4_40540).

Reaction sequence 3
Step 1: Pyruvate + Thiamin diphosphate => 2-(alpha-Hydroxyethyl)thiamine diphosphate. Pyruvate + Thiamin diphosphate <=> 2-(alpha-Hydroxyethyl)thiamine diphosphate + CO2 (R00014, EC 1.2.4.1). Catalysed by pyruvate dehydrogenase E1 component: aceE (AltI4_32460).
Step 2: 2-(alpha-Hydroxyethyl)thiamine diphosphate + Enzyme N6-(lipoyl)lysine <=> [Dihydrolipoyllysine-residue acetyltransferase] S-acetyldihydrolipoyllysine + Thiamin diphosphate (R03270, EC 1.2.4.1). Catalysed by pyruvate dehydrogenase E1 component: aceE.
Step 3: [Dihydrolipoyllysine-residue acetyltransferase] S-acetyldihydrolipoyllysine <=> Acetyl-CoA + Enzyme N6-(dihydrolipoyl)lysine. Acetyl-CoA + Enzyme N6-(dihydrolipoyl)lysine <=> CoA + [Dihydrolipoyllysine-residue acetyltransferase] S-acetyldihydrolipoyllysine (R02569, EC 2.3.1.12). Catalysed by pyruvate dehydrogenase E2 component (dihydrolipoyllysine-residue acetyltransferase): aceF (AltI4_32450).
* Alternative to steps 1-3: Pyruvate => Acetyl-CoA. Pyruvate + CoA + NAD+ <=> Acetyl-CoA + CO2 + NADH + H+ (R00209, EC 1.2.1.104). Catalysed by pyruvate dehydrogenase E1 component: aceE; dihydrolipoyl dehydrogenase: lpdA (AltI4_32440); pyruvate dehydrogenase E2 component (dihydrolipoyllysine-residue acetyltransferase): aceF.
Step 4: Enzyme N6-(dihydrolipoyl)lysine <=> Enzyme N6-(lipoyl)lysine. Enzyme N6-(dihydrolipoyl)lysine + NAD+ <=> Enzyme N6-(lipoyl)lysine + NADH + H+ (R07618, EC 1.8.1.4). Catalysed by dihydrolipoyl dehydrogenase: lpdA.

Further reactions
* alpha-D-Glucose <=> beta-D-Glucose (R01602, EC 5.1.3.3). Catalysed by aldose 1-epimerase: galM_1 (AltI4_39720), galM_2 (AltI4_40330).
* beta-D-Glucose => beta-D-Glucose 6-phosphate. ATP + beta-D-Glucose <=> ADP + beta-D-Glucose 6-phosphate (R01600, EC 2.7.1.2). Catalysed by glucokinase: glk.
* alpha-D-Glucose 6-phosphate <=> beta-D-Glucose 6-phosphate (R02739, EC 5.3.1.9). Catalysed by glucose-6-phosphate isomerase: pgi.
* alpha-D-Glucose 6-phosphate <=> beta-D-Fructose 6-phosphate (R02740, EC 5.3.1.9). Catalysed by glucose-6-phosphate isomerase: pgi.
* Pyruvate <=> Phosphoenolpyruvate. ATP + Pyruvate + H2O <=> AMP + Phosphoenolpyruvate + Orthophosphate (R00199, EC 2.7.9.2). Catalysed by pyruvate, water dikinase: ppsA (AltI4_18960).
* Acetate => Acetyl-CoA. ATP + Acetate + CoA <=> AMP + Diphosphate + Acetyl-CoA (R00235, EC 6.2.1.1). Catalysed by acetyl-CoA synthetase: acs (AltI4_04870).
* Acetaldehyde <=> Acetate. Acetaldehyde + NADP+ + H2O <=> Acetate + NADPH + H+ (R00711, EC 1.2.1.-). Catalysed by aldehyde dehydrogenase: exaC (AltI4_41100).
* Ethanol <=> Acetaldehyde. Ethanol + NAD+ <=> Acetaldehyde + NADH + H+ (R00754, EC 1.1.1.1). Catalysed by alcohol dehydrogenase: AltI4_09960; S-(hydroxymethyl)glutathione dehydrogenase / alcohol dehydrogenase: frmA (AltI4_41570).
* Ethanol <=> Acetaldehyde. Ethanol + 2 Ferricytochrome c <=> 2 Ferrocytochrome c + Acetaldehyde + 2 H+ (R05198, EC 1.1.2.8). Catalysed by alcohol dehydrogenase (cytochrome c): AltI4_41240.

The pathway described above: Glycolysis / Gluconeogenesis - Alteromonas sp. I4
KEGG pathway alto00010
Class: Metabolism > Carbohydrate metabolism

Modules complete in this genome
* Glycolysis, core module involving three-carbon compounds (M00002)
* Gluconeogenesis, oxaloacetate => fructose-6P (M00003)
* Glycolysis (Embden-Meyerhof pathway), glucose => pyruvate (M00001)
* Pyruvate oxidation, pyruvate => acetyl-CoA (M00307)
